Metabolic pathways - Equus przewalskii (Przewalski's horse) (part 12 of 15)
KEGG pathway epz01100
Organism: Equus przewalskii (Przewalski's horse) (Eukaryotes > Animals > Mammals > Perissodactyla)
Projected from a reference pathway through KEGG orthologs, so not all of it need apply to this organism.

## Further reactions
* 3,4-Dihydroxymandelaldehyde <=> 3,4-Dihydroxymandelate. 3,4-Dihydroxymandelaldehyde + NAD+ + H2O <=> 3,4-Dihydroxymandelate + NADH + H+ (R04882, EC 1.2.1.5). Catalysed by aldehyde dehydrogenase (NAD(P)+): ALDH3A1, ALDH3B1, 103544300.
* 3,4-Dihydroxymandelate <=> 3-Methoxy-4-hydroxymandelate. S-Adenosyl-L-methionine + 3,4-Dihydroxymandelate <=> S-Adenosyl-L-homocysteine + 3-Methoxy-4-hydroxymandelate (R04887, EC 2.1.1.6). Catalysed by catechol O-methyltransferase: COMT, 103546193, TOMT.
* 3,4-Dihydroxymandelaldehyde <=> 3,4-Dihydroxymandelate. 3,4-Dihydroxymandelaldehyde + NADP+ + H2O <=> 3,4-Dihydroxymandelate + NADPH + H+ (R04883, EC 1.2.1.5). Catalysed by aldehyde dehydrogenase (NAD(P)+): ALDH3A1, ALDH3B1, 103544300.
* L-Noradrenaline <=> L-Normetanephrine. S-Adenosyl-L-methionine + L-Noradrenaline <=> S-Adenosyl-L-homocysteine + L-Normetanephrine (R02534, EC 2.1.1.6). Catalysed by catechol O-methyltransferase: COMT, 103546193, TOMT.
* L-Normetanephrine <=> 3-Methoxy-4-hydroxyphenylglycolaldehyde. L-Normetanephrine + H2O + Oxygen <=> 3-Methoxy-4-hydroxyphenylglycolaldehyde + Ammonia + Hydrogen peroxide (R04893, EC 1.4.3.4). Catalysed by monoamine oxidase: MAOA, MAOB.
* L-Glutamate 5-semialdehyde <=> L-Glutamate. L-Glutamate 5-semialdehyde + NAD+ + H2O <=> L-Glutamate + NADH + H+ (R00245, EC 1.2.1.88). Catalysed by 1-pyrroline-5-carboxylate dehydrogenase: ALDH4A1.
* 3'-Phosphoadenylyl sulfate <=> Adenylyl sulfate. 3'-Phosphoadenylyl sulfate + H2O <=> Adenylyl sulfate + Orthophosphate (R00508, EC 3.1.3.7). Catalysed by 3'(2'), 5'-bisphosphate nucleotidase: BPNT1 (103541551); Golgi-resident PAP phosphatase: BPNT2 (103541558).
* D-Galactose <=> Galactitol. D-Galactose + NADH + H+ <=> Galactitol + NAD+ (R01093, EC 1.1.1.21). Catalysed by aldehyde reductase: AKR1B1.
* D-Galactose <=> Galactitol. D-Galactose + NADPH + H+ <=> Galactitol + NADP+ (R01095, EC 1.1.1.21). Catalysed by aldehyde reductase: AKR1B1.
* UDP-alpha-D-galactose <=> Lactose. UDP-alpha-D-galactose + D-Glucose <=> UDP + Lactose (R00503, EC 2.4.1.22). Catalysed by alpha-lactalbumin: LALBA (103563621); beta-1,4-galactosyltransferase 1: B4GALT1; beta-1,4-galactosyltransferase 2: B4GALT2.
* Lactose <=> alpha-D-Glucose + D-Galactose. Lactose + H2O <=> alpha-D-Glucose + D-Galactose (R01678, EC 3.2.1.108, 3.2.1.23). Catalysed by lactase-phlorizin hydrolase: LCT (103548925); beta-galactosidase: GLB1.
* Raffinose <=> Sucrose. Raffinose + H2O <=> D-Galactose + Sucrose (R01103, EC 3.2.1.22). Catalysed by alpha-galactosidase: GLA (103542795).
* Melibiose <=> D-Glucose. Melibiose + H2O <=> D-Galactose + D-Glucose (R01101, EC 3.2.1.22). Catalysed by alpha-galactosidase: GLA.
* D-Gal alpha 1->6D-Gal alpha 1->6D-Glucose <=> D-Galactose. D-Gal alpha 1->6D-Gal alpha 1->6D-Glucose + H2O <=> D-Galactose + Melibiose (R05549, EC 3.2.1.22). Catalysed by alpha-galactosidase: GLA.
* Raffinose <=> Stachyose. Stachyose + H2O <=> Raffinose + D-Galactose (R03634, EC 3.2.1.22). Catalysed by alpha-galactosidase: GLA.
* 1-Alkyl-2-acylglycerol <=> 1-Alkyl-2-acylglycerophosphoethanolamine. CDP-ethanolamine + 1-Alkyl-2-acylglycerol <=> CMP + 1-Alkyl-2-acylglycerophosphoethanolamine (R06364, EC 2.7.8.1). Catalysed by ethanolaminephosphotransferase: SELENOI; choline/ethanolamine phosphotransferase: CEPT1.
* sn-Glycerol 3-phosphate <=> Glycerone phosphate. sn-Glycerol 3-phosphate + NAD+ <=> Glycerone phosphate + NADH + H+ (R00842, EC 1.1.1.8). Catalysed by glycerol-3-phosphate dehydrogenase (NAD+): GPD1 (103546083), GPD1L (103564168), 103564718.
* sn-Glycerol 3-phosphate <=> Glycerol. ATP + Glycerol <=> ADP + sn-Glycerol 3-phosphate (R00847, EC 2.7.1.30). Catalysed by glycerol kinase: GK (103542524), GK2 (103549909).
* sn-Glycerol 3-phosphate <=> Glycerone phosphate. sn-Glycerol 3-phosphate + FAD <=> Glycerone phosphate + FADH2 (R00848, EC 1.1.5.3). Catalysed by glycerol-3-phosphate dehydrogenase: GPD2 (103558835).
* Acylglycerone phosphate <=> O-Alkylglycerone phosphate. Acylglycerone phosphate + Long-chain alcohol <=> O-Alkylglycerone phosphate + Long-chain acid anion (R04311, EC 2.5.1.26). Catalysed by alkyldihydroxyacetonephosphate synthase: AGPS (103566579).
* 1-Alkyl-2-acetyl-sn-glycerol <=> 2-Acetyl-1-alkyl-sn-glycero-3-phosphocholine. CDP-choline + 1-Alkyl-2-acetyl-sn-glycerol <=> CMP + 2-Acetyl-1-alkyl-sn-glycero-3-phosphocholine (R04321, EC 2.7.8.2). Catalysed by diacylglycerol cholinephosphotransferase: CHPT1; choline/ethanolamine phosphotransferase: CEPT1.
* 2-Acetyl-1-alkyl-sn-glycero-3-phosphocholine <=> 1-Organyl-2-lyso-sn-glycero-3-phosphocholine. Acetyl-CoA + 1-Organyl-2-lyso-sn-glycero-3-phosphocholine <=> CoA + 2-Acetyl-1-alkyl-sn-glycero-3-phosphocholine (R03437, EC 2.3.1.67). Catalysed by lysophosphatidylcholine acyltransferase / lyso-PAF acetyltransferase: LPCAT2 (103553196), 103553726, LPCAT1 (103567497); lysophospholipid acyltransferase: LPCAT4 (103548521).
* 1-Organyl-2-lyso-sn-glycero-3-phosphocholine <=> 1-Radyl-2-acyl-sn-glycero-3-phosphocholine. Acyl-CoA + 1-Organyl-2-lyso-sn-glycero-3-phosphocholine <=> CoA + 1-Radyl-2-acyl-sn-glycero-3-phosphocholine (R03438, EC 2.3.1.23). Catalysed by lysophosphatidylcholine acyltransferase / lyso-PAF acetyltransferase: LPCAT2, 103553726, LPCAT1.
* 1-Organyl-2-lyso-sn-glycero-3-phosphocholine <=> 1-Radyl-2-acyl-sn-glycero-3-phosphocholine. 1-Radyl-2-acyl-sn-glycero-3-phosphocholine + H2O <=> 1-Organyl-2-lyso-sn-glycero-3-phosphocholine + Carboxylate (R07387, EC 3.1.1.4). Catalysed by secretory phospholipase A2: PLA2G1B, PLA2G2E, PLA2G5, PLA2G2A, PLA2G2D, PLA2G2F, PLA2G2C, PLA2G10, 103551247, PLA2G12B, PLA2G12A, PLA2G3; phospholipase B1, membrane-associated: PLB1; cytosolic phospholipase A2: PLA2G4D, PLA2G4E, PLA2G4B, PLA2G4F, PLA2G4A; calcium-independent phospholipase A2: PLA2G6; HRAS-like suppressor 3: 103544513, 103545179.
* 2-Acetyl-1-alkyl-sn-glycero-3-phosphocholine <=> 1-Organyl-2-lyso-sn-glycero-3-phosphocholine. 2-Acetyl-1-alkyl-sn-glycero-3-phosphocholine + H2O <=> 1-Organyl-2-lyso-sn-glycero-3-phosphocholine + Acetate (R04452, EC 3.1.1.47). Catalysed by platelet-activating factor acetylhydrolase: PAFAH2 (103556775), PLA2G7 (103566033); platelet-activating factor acetylhydrolase IB subunit alpha: PAFAH1B1 (103561262); platelet-activating factor acetylhydrolase IB subunit beta/gamma: PAFAH1B2 (103548775), PAFAH1B3 (103558818).
* 1,2-Diacyl-sn-glycerol <=> Phosphatidate. ATP + 1,2-Diacyl-sn-glycerol <=> ADP + Phosphatidate (R02240, EC 2.7.1.107). Catalysed by diacylglycerol kinase (ATP): DGKK (103541261), DGKE (103550761), DGKB (103551018), DGKI (103555153), DGKD (103555976), DGKG (103556371), DGKA (103560195), DGKH (103560343), DGKQ (103565374), DGKZ (103566899).
* N-Acetyl-D-glucosamine 6-phosphate <=> D-Glucosamine 6-phosphate. N-Acetyl-D-glucosamine 6-phosphate + H2O <=> D-Glucosamine 6-phosphate + Acetate (R02059, EC 3.5.1.25). Catalysed by N-acetylglucosamine-6-phosphate deacetylase: AMDHD2 (103551656).
* cis-4-Hydroxy-D-proline <=> 1-Pyrroline-4-hydroxy-2-carboxylate. cis-4-Hydroxy-D-proline + Oxygen <=> 1-Pyrroline-4-hydroxy-2-carboxylate + Hydrogen peroxide (R04221, EC 1.4.3.3). Catalysed by D-amino-acid oxidase: DAO.
* 3-(Methylthio)propanoate <=> 1,2-Dihydroxy-5-(methylthio)pent-1-en-3-one. 1,2-Dihydroxy-5-(methylthio)pent-1-en-3-one + Oxygen <=> 3-(Methylthio)propanoate + Formate + CO (R07363, EC 1.13.11.53). Catalysed by 1,2-dihydroxy-3-keto-5-methylthiopentene dioxygenase: ADI1.
* Ethylene oxide <=> Ethylene glycol. Ethylene oxide + H2O <=> Ethylene glycol (R05842, EC 3.3.2.10). Catalysed by soluble epoxide hydrolase / lipid-phosphate phosphatase: EPHX2 (103550424).
* Phytic acid <=> 1-Diphosinositol pentakisphosphate. ATP + Phytic acid <=> ADP + 1-Diphosinositol pentakisphosphate (R05799, EC 2.7.4.24). Catalysed by inositol-hexakisphosphate/diphosphoinositol-pentakisphosphate 1-kinase: PPIP5K2 (103555846), PPIP5K1 (103556410).
* 1-Diphosinositol pentakisphosphate <=> 1D-myo-Inositol 1,5-bis(diphosphate) 2,3,4,6-tetrakisphosphate. ATP + 1-Diphosinositol pentakisphosphate <=> ADP + 1D-myo-Inositol 1,5-bis(diphosphate) 2,3,4,6-tetrakisphosphate (R10548, EC 2.7.4.21). Catalysed by inositol-hexakisphosphate 5-kinase: IP6K1 (103553422), IP6K2 (103556015), IP6K3 (103564722).
* Phytic acid <=> 5-PP-InsP5. ATP + Phytic acid <=> ADP + 5-PP-InsP5 (R09087, EC 2.7.4.21). Catalysed by inositol-hexakisphosphate 5-kinase: IP6K1, IP6K2, IP6K3.
* 5-PP-InsP5 <=> 1D-myo-Inositol 1,5-bis(diphosphate) 2,3,4,6-tetrakisphosphate. ATP + 5-PP-InsP5 <=> ADP + 1D-myo-Inositol 1,5-bis(diphosphate) 2,3,4,6-tetrakisphosphate (R08964, EC 2.7.4.24). Catalysed by inositol-hexakisphosphate/diphosphoinositol-pentakisphosphate 1-kinase: PPIP5K2, PPIP5K1.
* Calcidiol <=> Secalciferol. Calcidiol + 2 Reduced adrenal ferredoxin + 2 H+ + Oxygen <=> Secalciferol + 2 Oxidized adrenal ferredoxin + H2O (R09516, EC 1.14.15.16). Catalysed by vitamin D3 24-hydroxylase: CYP24A1 (103554239).
* Calcitriol <=> Calcitetrol. Calcitriol + 2 Reduced adrenal ferredoxin + 2 H+ + Oxygen <=> Calcitetrol + 2 Oxidized adrenal ferredoxin + H2O (R09515, EC 1.14.15.16). Catalysed by vitamin D3 24-hydroxylase: CYP24A1.
* 1-Acylglycerol <=> 1-Acyl-sn-glycerol 3-phosphate. ATP + 1-Acylglycerol <=> ADP + 1-Acyl-sn-glycerol 3-phosphate (R02757, EC 2.7.1.94). Catalysed by acylglycerol kinase: AGK (103555281).
* 1-Acylglycerol <=> 1,2-Diacyl-sn-glycerol. Acyl-CoA + 1-Acylglycerol <=> CoA + 1,2-Diacyl-sn-glycerol (R03755, EC 2.3.1.22). Catalysed by 2-acylglycerol O-acyltransferase 3: MOGAT3; 2-acylglycerol O-acyltransferase 1: MOGAT1 (103547278).
* 1-Acylglycerol <=> 1,2-Diacyl-sn-glycerol. 2,3-Dehydroacyl-CoA + 1-Acylglycerol <=> CoA + 1,2-Diacyl-sn-glycerol (R03756, EC 2.3.1.22). Catalysed by 2-acylglycerol O-acyltransferase 3: MOGAT3; 2-acylglycerol O-acyltransferase 1: MOGAT1.
* Lactosylceramide <=> Globotriaosylceramide. H2O + Globotriaosylceramide <=> D-Galactose + Lactosylceramide (R05961, EC 3.2.1.22). Catalysed by alpha-galactosidase: GLA.
* Globotriaosylceramide <=> Globoside. H2O + Globoside <=> N-Acetyl-D-galactosamine + Globotriaosylceramide (R05963, EC 3.2.1.52). Catalysed by hexosaminidase: HEXB, HEXA.
* Globoside <=> Galactosylgloboside. UDP-D-galactose + Globoside <=> UDP + Galactosylgloboside (R05964, EC 2.4.1.-). Catalysed by beta-1,3-galactosyltransferase 5: B3GALT5.
* Galactosylgloboside <=> Monosialylgalactosylgloboside. CMP-N-acetylneuraminate + Galactosylgloboside <=> CMP + Monosialylgalactosylgloboside (R05967, EC 2.4.3.2). Catalysed by beta-galactoside alpha-2,3-sialyltransferase (sialyltransferase 4A): ST3GAL1; beta-galactoside alpha-2,3-sialyltransferase (sialyltransferase 4B): ST3GAL2.
* Monosialylgalactosylgloboside <=> V3(NeuAc)2-Gb5Cer. Monosialylgalactosylgloboside + CMP-N-acetylneuraminate <=> V3(NeuAc)2-Gb5Cer + CMP (R13175, EC 2.4.3.8). Catalysed by alpha-N-acetylneuraminate alpha-2,8-sialyltransferase (sialyltransferase 8A): ST8SIA1.
* Globoside <=> IV4-alpha-Gal-Gb4Cer. UDP-D-galactose + Globoside <=> UDP + IV4-alpha-Gal-Gb4Cer (R11376, EC 2.4.1.228). Catalysed by lactosylceramide 4-alpha-galactosyltransferase: A4GALT.
* IV4-alpha-Gal-Gb4Cer <=> NORint. UDP-N-acetyl-D-galactosamine + IV4-alpha-Gal-Gb4Cer <=> UDP + NORint (R11379, EC 2.4.1.79). Catalysed by galactosylgalactosylglucosylceramide beta-D-acetylgalactosaminyltransferase: B3GALNT1.
* NORint <=> NOR2 antigen. UDP-D-galactose + NORint <=> UDP + NOR2 antigen (R11377, EC 2.4.1.228). Catalysed by lactosylceramide 4-alpha-galactosyltransferase: A4GALT.
* Lactosylceramide <=> iGb3-Cer. UDP-D-galactose + Lactosylceramide <=> UDP + iGb3-Cer (R11320, EC 2.4.1.87). Catalysed by alpha-1,3-galactosyltransferase 2: A3GALT2 (103557792).
* GM3 <=> GM2. UDP-N-acetyl-D-galactosamine + GM3 <=> UDP + GM2 (R05939, EC 2.4.1.92). Catalysed by (N-Acetylneuraminyl)-galactosylglucosylceramide N-acetylgalactosaminyltransferase: B4GALNT1 (103559776).
* GM2 <=> GM1. UDP-D-galactose + GM2 <=> UDP + GM1 (R05941, EC 2.4.1.62). Catalysed by ganglioside galactosyltransferase: B3GALT4 (103567107).
* GM1 <=> GD1a. CMP-N-acetylneuraminate + GM1 <=> CMP + GD1a (R05942, EC 2.4.3.2). Catalysed by beta-galactoside alpha-2,3-sialyltransferase (sialyltransferase 4A): ST3GAL1; beta-galactoside alpha-2,3-sialyltransferase (sialyltransferase 4B): ST3GAL2.
* GD1a <=> GT1a. CMP-N-acetylneuraminate + GD1a <=> CMP + GT1a (R05943, EC 2.4.3.-). Catalysed by alpha-N-acetyl-neuraminate alpha-2,8-sialyltransferase (sialyltransferase 8E): ST8SIA5.
* GM2 <=> GM1. GM1 + H2O <=> GM2 + D-Galactose (R06010, EC 3.2.1.23). Catalysed by beta-galactosidase: GLB1.
* GM3 <=> GM2. GM2 + H2O <=> GM3 + N-Acetyl-D-galactosamine (R06004, EC 3.2.1.52). Catalysed by hexosaminidase: HEXB, HEXA.
* GD3 <=> GD2. UDP-N-acetyl-D-galactosamine + GD3 <=> UDP + GD2 (R05946, EC 2.4.1.92). Catalysed by (N-Acetylneuraminyl)-galactosylglucosylceramide N-acetylgalactosaminyltransferase: B4GALNT1.
* GD2 <=> GD1b. UDP-D-galactose + GD2 <=> UDP + GD1b (R05948, EC 2.4.1.62). Catalysed by ganglioside galactosyltransferase: B3GALT4.
* GD1b <=> GT1b. CMP-N-acetylneuraminate + GD1b <=> CMP + GT1b (R05949, EC 2.4.3.2). Catalysed by beta-galactoside alpha-2,3-sialyltransferase (sialyltransferase 4A): ST3GAL1; beta-galactoside alpha-2,3-sialyltransferase (sialyltransferase 4B): ST3GAL2.
* GT1b <=> GQ1b. CMP-N-acetylneuraminate + GT1b <=> CMP + GQ1b (R05950, EC 2.4.99.-). Catalysed by alpha-N-acetyl-neuraminate alpha-2,8-sialyltransferase (sialyltransferase 8E): ST8SIA5.
* GT3 <=> GT2. UDP-N-acetyl-D-galactosamine + GT3 <=> UDP + GT2 (R05952, EC 2.4.1.92). Catalysed by (N-Acetylneuraminyl)-galactosylglucosylceramide N-acetylgalactosaminyltransferase: B4GALNT1.
* GT2 <=> GT1c. UDP-D-galactose + GT2 <=> UDP + GT1c (R05953, EC 2.4.1.62). Catalysed by ganglioside galactosyltransferase: B3GALT4.
* Choline phosphate <=> Choline. Choline phosphate + H2O <=> Choline + Orthophosphate (R06871, EC 3.1.3.75). Catalysed by phosphoethanolamine/phosphocholine phosphatase: PHOSPHO1 (103551066).
* Phosphatidylethanolamine <=> Phosphatidate. Phosphatidylethanolamine + H2O <=> Ethanolamine + Phosphatidate (R02051, EC 3.1.4.4). Catalysed by phospholipase D1/2: PLD1, PLD2; phospholipase D3/4: PLD4, PLD3.
* Phosphatidylethanolamine <=> Phosphatidylserine. Phosphatidylethanolamine + L-Serine <=> Phosphatidylserine + Ethanolamine (R07376, EC 2.7.8.29). Catalysed by phosphatidylserine synthase 2: PTDSS2 (103561334).
* CDP-diacylglycerol <=> Phosphatidylglycerophosphate. CDP-diacylglycerol + sn-Glycerol 3-phosphate <=> CMP + Phosphatidylglycerophosphate (R01801, EC 2.7.8.5). Catalysed by CDP-diacylglycerol---glycerol-3-phosphate 3-phosphatidyltransferase: PGS1 (103554058).
* CDP-diacylglycerol + Phosphatidylglycerol <=> Cardiolipin. Phosphatidylglycerol + CDP-diacylglycerol <=> Cardiolipin + CMP (R02030, EC 2.7.8.41). Catalysed by cardiolipin synthase (CMP-forming): CRLS1 (103562983).
* D-Glucose 6-phosphate <=> D-Glucose. ATP + D-Glucose <=> ADP + D-Glucose 6-phosphate (R00299, EC 2.7.1.1, 2.7.1.2). Catalysed by hexokinase: HK1, HKDC1, HK3, HK2; glucokinase: GCK.
* D-Glucose 6-phosphate <=> D-Glucose. D-Glucose 6-phosphate + H2O <=> D-Glucose + Orthophosphate (R00303, EC 3.1.3.9). Catalysed by glucose-6-phosphatase: G6PC1, G6PC3, G6PC2.
* D-Glucose 6-phosphate <=> D-Fructose 6-phosphate (R00771, EC 5.3.1.9). Catalysed by glucose-6-phosphate isomerase: GPI.
* D-Glucose 6-phosphate <=> 1D-myo-Inositol 3-phosphate (R07324, EC 5.5.1.4). Catalysed by myo-inositol-1-phosphate synthase: ISYNA1 (103567547).
* D-Ornithine <=> 5-Amino-2-oxopentanoic acid. D-Ornithine + H2O + Oxygen <=> 5-Amino-2-oxopentanoic acid + Ammonia + Hydrogen peroxide (R02457, EC 1.4.3.3). Catalysed by D-amino-acid oxidase: DAO.
* Lactosylceramide <=> Glucosylceramide. Lactosylceramide + H2O <=> Glucosylceramide + D-Galactose (R03355, EC 3.2.1.23). Catalysed by beta-galactosidase: GLB1.
* Lactosylceramide <=> GA2. UDP-N-acetyl-D-galactosamine + Lactosylceramide <=> UDP + GA2 (R05938, EC 2.4.1.92). Catalysed by (N-Acetylneuraminyl)-galactosylglucosylceramide N-acetylgalactosaminyltransferase: B4GALNT1.
* GA2 <=> Asialo-GM1. UDP-D-galactose + GA2 <=> UDP + Asialo-GM1 (R05956, EC 2.4.1.62). Catalysed by ganglioside galactosyltransferase: B3GALT4.
* Asialo-GM1 <=> GM1b. CMP-N-acetylneuraminate + Asialo-GM1 <=> CMP + GM1b (R05957, EC 2.4.3.2). Catalysed by beta-galactoside alpha-2,3-sialyltransferase (sialyltransferase 4A): ST3GAL1; beta-galactoside alpha-2,3-sialyltransferase (sialyltransferase 4B): ST3GAL2.
* GM1b <=> GD1c. CMP-N-acetylneuraminate + GM1b <=> CMP + GD1c (R05958). Catalysed by alpha-N-acetyl-neuraminate alpha-2,8-sialyltransferase (sialyltransferase 8E): ST8SIA5.
* Lactosylceramide <=> Lactosylceramide sulfate. 3'-Phosphoadenylyl sulfate + Lactosylceramide <=> Adenosine 3',5'-bisphosphate + Lactosylceramide sulfate (R12960, EC 2.8.2.11). Catalysed by galactosylceramide sulfotransferase: GAL3ST1.
* Lactosylceramide sulfate <=> Gangliotriaosylceramide-II3 sulfate. UDP-N-acetyl-D-galactosamine + Lactosylceramide sulfate <=> UDP + Gangliotriaosylceramide-II3 sulfate (R12962, EC 2.4.1.92). Catalysed by (N-Acetylneuraminyl)-galactosylglucosylceramide N-acetylgalactosaminyltransferase: B4GALNT1.
* Lactosylceramide sulfate <=> Gangliotriaosylceramide-II3 sulfate. Gangliotriaosylceramide-II3 sulfate + H2O <=> Lactosylceramide sulfate + N-Acetyl-D-galactosamine (R12963, EC 3.2.1.52). Catalysed by hexosaminidase: HEXB, HEXA.
* Lactosylceramide <=> Lactosylceramide sulfate. Lactosylceramide sulfate + H2O <=> Lactosylceramide + Sulfate (R12961, EC 3.1.6.8). Catalysed by arylsulfatase A: ARSA.
* Glutathione <=> Cys-Gly. Glutathione + H2O <=> Cys-Gly + L-Glutamate (R00494, EC 3.4.19.13). Catalysed by gamma-glutamyltranspeptidase / glutathione hydrolase: GGT6 (103550473), GGT7 (103553784); gamma-glutamyltranspeptidase / glutathione hydrolase / leukotriene-C4 hydrolase: GGT1 (103561723), GGT5 (103561729).
* Cys-Gly <=> Glycine + L-Cysteine. Cys-Gly + H2O <=> L-Cysteine + Glycine (R00899, EC 3.4.11.1, 3.4.11.2). Catalysed by aminopeptidase N: ANPEP (103543796); cytosol aminopeptidase: LAP3 (103541230).
* Glutathione <=> (5-L-Glutamyl)-L-amino acid. Glutathione + L-Amino acid <=> Cys-Gly + (5-L-Glutamyl)-L-amino acid (R01262, EC 2.3.2.2). Catalysed by gamma-glutamyltranspeptidase / glutathione hydrolase: GGT6, GGT7; gamma-glutamyltranspeptidase / glutathione hydrolase / leukotriene-C4 hydrolase: GGT1, GGT5.
* (5-L-Glutamyl)-L-amino acid <=> 5-Oxoproline. (5-L-Glutamyl)-L-amino acid <=> 5-Oxoproline + L-Amino acid (R03749, EC 4.3.2.9). Catalysed by gamma-glutamylcyclotransferase: GGCT.
* Glutathione <=> R-S-Glutathione. RX + Glutathione <=> Halide + R-S-Glutathione (R03522, EC 2.5.1.18). Catalysed by glutathione S-transferase: 103544102, 103544321, 103544337, MGST1 (103544485), MGST3 (103547342), GSTO1 (103549793), GSTO2 (103549794), MGST2 (103551021), 103553247, GSTA4 (103553249), GSTM3 (103557534), GSTM4 (103557535), 103557536, 103557537, 103557993, GSTA1 (103557994), 103560741, 103561728, 103561732, 139073301; prostaglandin-H2 D-isomerase / glutathione transferase: HPGDS (103552392); glutathione S-transferase kappa 1: GSTK1 (103562806); glutathione S-transferase P: 103543521, GSTP1 (103560039); glutathione transferase: LANCL1 (103567837).
* R-S-Glutathione <=> R-S-Cysteinylglycine. R-S-Glutathione + H2O <=> R-S-Cysteinylglycine + L-Glutamate (R03916, EC 2.3.2.2). Catalysed by gamma-glutamyltranspeptidase / glutathione hydrolase: GGT6, GGT7; gamma-glutamyltranspeptidase / glutathione hydrolase / leukotriene-C4 hydrolase: GGT1, GGT5.
* R-S-Cysteinylglycine <=> S-Substituted L-cysteine. R-S-Cysteinylglycine + H2O <=> S-Substituted L-cysteine + Glycine (R04951, EC 3.4.11.1, 3.4.11.2). Catalysed by aminopeptidase N: ANPEP; cytosol aminopeptidase: LAP3.
* S-Substituted L-cysteine <=> S-Substituted N-acetyl-L-cysteine. Acetyl-CoA + S-Substituted L-cysteine <=> CoA + S-Substituted N-acetyl-L-cysteine (R04950, EC 2.3.1.80). Catalysed by N-acetyltransferase 8: 103542782.
* Glutathione disulfide <=> Glutathione. 2 Glutathione + NADP+ <=> Glutathione disulfide + NADPH + H+ (R00115, EC 1.8.1.7). Catalysed by glutathione reductase (NADPH): GSR (103565599).
* Glutathione <=> 5-Oxoproline + Cys-Gly. Glutathione <=> Cys-Gly + 5-Oxoproline (R11861, EC 4.3.2.7). Catalysed by glutathione-specific gamma-glutamylcyclotransferase: CHAC1 (103542263), CHAC2 (103559799).
* Glutathione disulfide <=> Glutathione. Hydrogen peroxide + 2 Glutathione <=> Glutathione disulfide + 2 H2O (R00274, EC 1.11.1.9). Catalysed by glutathione peroxidase: GPX6 (103540853), GPX5 (103540854), GPX3 (103549100), GPX2 (103550218), GPX1 (103553408), GPX7 (103558582), GPX8 (103559059), 103561292.
* Glutathione disulfide <=> Glutathione. Insulin + 2 Glutathione <=> Reduced insulin + Glutathione disulfide (R02824, EC 1.8.4.2). Catalysed by protein-disulfide reductase (glutathione): TXNDC12 (103556054).
* Glutathione disulfide <=> Glutathione. Lipid hydroperoxide + 2 Glutathione <=> Lipid + Glutathione disulfide + 2 H2O (R03167, EC 1.11.1.12). Catalysed by phospholipid-hydroperoxide glutathione peroxidase: GPX4 (139083746).
* Glutathione disulfide <=> Glutathione. Protein dithiol + Glutathione disulfide <=> Protein disulfide + 2 Glutathione (R03915, EC 1.8.4.2). Catalysed by protein-disulfide reductase (glutathione): TXNDC12.
* Glutathione disulfide <=> Glutathione. 2 Glutathione + ROOH <=> Glutathione disulfide + H2O + ROH (R12578, EC 1.11.1.27). Catalysed by peroxiredoxin 6: PRDX6.
* Lc4Cer <=> 3'-isoLM1. CMP-N-acetylneuraminate + Lc4Cer <=> CMP + 3'-isoLM1 (R06153, EC 2.4.3.6). Catalysed by N-acetyllactosaminide alpha-2,3-sialyltransferase (sialyltransferase 6): ST3GAL3 (103567339); beta-galactoside alpha-2,3-sialyltransferase (sialyltransferase 4C): ST3GAL4 (103549021).
* Lc4Cer <=> IV2Fuc-Lc4Cer. GDP-L-fucose + Lc4Cer <=> GDP + IV2Fuc-Lc4Cer (R06156, EC 2.4.1.69). Catalysed by galactoside 2-L-fucosyltransferase 1/2: 103544534, FUT1 (103553324), FUT2 (103553326).
* IV2Fuc-Lc4Cer <=> Type IB glycolipid. UDP-D-galactose + IV2Fuc-Lc4Cer <=> UDP + Type IB glycolipid (R06168, EC 2.4.1.37). Catalysed by histo-blood group ABO system transferase: 103542251, 103542252, 103547710, ABO (103565343).
* Lc4Cer <=> (Gal)3 (Glc)1 (GlcNAc)1 (Cer)1. UDP-D-galactose + Lc4Cer <=> UDP + G00038 (R06169, EC 2.4.1.87). Catalysed by N-acetyllactosaminide 3-alpha-galactosyltransferase: GGTA1 (103555510).
* (Gal)3 (Glc)1 (GlcNAc)1 (Cer)1 <=> Type IB glycolipid. GDP-L-fucose + G00038 <=> GDP + Type IB glycolipid (R06170, EC 2.4.1.69). Catalysed by galactoside 2-L-fucosyltransferase 1/2: 103544534, FUT1, FUT2.
* Paragloboside <=> nLc5Cer. UDP-N-acetyl-D-glucosamine + Paragloboside <=> UDP + nLc5Cer (R05975, EC 2.4.1.149). Catalysed by N-acetyllactosaminide beta-1,3-N-acetylglucosaminyltransferase: B3GNT2 (103566217); beta-1,3-N-acetylglucosaminyltransferase 3: B3GNT3 (103542315); beta-1,3-N-acetylglucosaminyltransferase 4: B3GNT4 (103541201).
* nLc5Cer <=> nLc6Cer. UDP-D-galactose + nLc5Cer <=> UDP + nLc6Cer (R06033, EC 2.4.1.-). Catalysed by beta-1,4-galactosyltransferase 1: B4GALT1; beta-1,4-galactosyltransferase 3: 103540622, B4GALT3; beta-1,4-galactosyltransferase 4: B4GALT4.
* nLc6Cer <=> (Gal)3 (Glc)1 (GlcNAc)3 (Cer)1. UDP-N-acetyl-D-glucosamine + nLc6Cer <=> UDP + G00077 (R06189, EC 2.4.1.150). Catalysed by N-acetyllactosaminide beta-1,6-N-acetylglucosaminyltransferase: 103559596, GCNT2 (103559598).
* Paragloboside <=> IV3Gala-nLc4-Cer. UDP-D-galactose + Paragloboside <=> UDP + IV3Gala-nLc4-Cer (R05978, EC 2.4.1.87). Catalysed by N-acetyllactosaminide 3-alpha-galactosyltransferase: GGTA1.
* IV3Gala-nLc4-Cer <=> Type II B antigen. GDP-L-fucose + IV3Gala-nLc4-Cer <=> GDP + Type II B antigen (R06027, EC 2.4.1.-). Catalysed by galactoside 2-L-fucosyltransferase 1/2: 103544534, FUT1, FUT2.
* Paragloboside <=> IV2Fuc-nLc4Cer. GDP-L-fucose + Paragloboside <=> GDP + IV2Fuc-nLc4Cer (R06024, EC 2.4.1.69). Catalysed by galactoside 2-L-fucosyltransferase 1/2: 103544534, FUT1, FUT2.
* IV2Fuc-nLc4Cer <=> Type II B antigen. UDP-D-galactose + IV2Fuc-nLc4Cer <=> UDP + Type II B antigen (R06029, EC 2.4.1.37). Catalysed by histo-blood group ABO system transferase: 103542251, 103542252, 103547710, ABO.
* IV2Fuc-nLc4Cer <=> III3,IV2Fuc-nLc4Cer. GDP-L-fucose + IV2Fuc-nLc4Cer <=> GDP + III3,IV2Fuc-nLc4Cer (R06095, EC 2.4.1.152, 2.4.1.-). Catalysed by 4-galactosyl-N-acetylglucosaminide 3-alpha-L-fucosyltransferase: FUT9 (103548330); galactoside alpha-1,3-fucosyltransferase 4: FUT4 (103546875).
* Paragloboside <=> III3Fuc-nLc4Cer. GDP-L-fucose + Paragloboside <=> GDP + III3Fuc-nLc4Cer (R06025, EC 2.4.1.152, 2.4.1.-). Catalysed by 4-galactosyl-N-acetylglucosaminide 3-alpha-L-fucosyltransferase: FUT9; galactoside alpha-1,3-fucosyltransferase 4: FUT4.
* Paragloboside <=> IV4Gala-nLc4-Cer. UDP-D-galactose + Paragloboside <=> UDP + IV4Gala-nLc4-Cer (R11375, EC 2.4.1.228). Catalysed by lactosylceramide 4-alpha-galactosyltransferase: A4GALT.
* Paragloboside <=> PX2. UDP-N-acetyl-D-galactosamine + Paragloboside <=> UDP + PX2 (R11378, EC 2.4.1.79). Catalysed by galactosylgalactosylglucosylceramide beta-D-acetylgalactosaminyltransferase: B3GALNT1.
* L-Fucose <=> L-Fucono-1,5-lactone. L-Fucose + NAD+ <=> L-Fucono-1,5-lactone + NADH + H+ (R08926, EC 1.1.1.122). Catalysed by D-threo-aldose 1-dehydrogenase: HSD17B14.
* Dolichyl diphosphate <=> Dolichyl phosphate. Dolichyl diphosphate + H2O <=> Dolichyl phosphate + Orthophosphate (R01004, EC 3.6.1.43). Catalysed by dolichyldiphosphatase: DOLPP1 (103563041).
* Peptide <=> L-Proline. Peptide + H2O <=> L-Proline + Peptide (R00135, EC 3.4.11.5). Catalysed by cytosol aminopeptidase: LAP3.
* Pyridoxal <=> Pyridoxal phosphate. Pyridoxal phosphate + H2O <=> Pyridoxal + Orthophosphate (R00173, EC 3.1.3.74). Catalysed by pyridoxal phosphatase: 103541255, PDXP; pyridoxal phosphate phosphatase PHOSPHO2: PHOSPHO2.
* P1,P3-Bis(5'-adenosyl) triphosphate <=> ADP. P1,P3-Bis(5'-adenosyl) triphosphate + H2O <=> ADP + AMP (R00187, EC 3.6.1.29). Catalysed by bis(5'-adenosyl)-triphosphatase: FHIT (103550825); ectonucleotide pyrophosphatase/phosphodiesterase family member 4: ENPP4 (103565930).
* 4-Hydroxy-2-oxoglutarate <=> Glyoxylate. 4-Hydroxy-2-oxoglutarate <=> Pyruvate + Glyoxylate (R00470, EC 4.1.3.16). Catalysed by 4-hydroxy-2-oxoglutarate aldolase: HOGA1.
* L-Asparagine <=> L-Aspartate. L-Asparagine + H2O <=> L-Aspartate + Ammonia (R00485, EC 3.5.1.1). Catalysed by L-asparaginase / beta-aspartyl-peptidase: ASRGL1 (103543196), 103544156.
* L-Asparagine <=> L-Aspartate. ATP + L-Aspartate + L-Glutamine + H2O <=> AMP + Diphosphate + L-Asparagine + L-Glutamate (R00578, EC 6.3.5.4). Catalysed by asparagine synthase (glutamine-hydrolysing): ASNS (103555343).
* ITP <=> IDP. ITP + H2O <=> IDP + Orthophosphate (R00719, EC 3.6.1.5). Catalysed by apyrase: ENTPD3, ENTPD8, ENTPD1.
* IDP <=> IMP. IDP + H2O <=> IMP + Orthophosphate (R00961, EC 3.6.1.5, 3.6.1.6, 3.6.1.64). Catalysed by apyrase: ENTPD3, ENTPD8, ENTPD1; ectonucleoside triphosphate diphosphohydrolase 5/6: ENTPD6, ENTPD5; soluble calcium-activated nucleotidase 1: CANT1; ectonucleoside triphosphate diphosphohydrolase 4: ENTPD4; U8 snoRNA-decapping enzyme: NUDT16 (103552688).
* ITP <=> IMP. ITP + H2O <=> IMP + Diphosphate (R00720, EC 3.6.1.66). Catalysed by XTP/dITP diphosphohydrolase: ITPA.
